Pyruvate metabolism;Glyoxylate metabolism in an organism or community that the file does not name
Subsystem of universe_draft (cdanielmachado/carveme), a genome-scale metabolic model of an organism or community that the file does not name. It holds 3 reactions.
The model file names no subsystems; reactions are grouped by the subsystem or pathway that their identifiers have in BiGG, VMH, KEGG or MetaCyc, so a group may be only a fragment of its pathway.

1. (FeFe)-hydrogenase, cytoplasm (HYDA), EC 1.12.7.2, 1.12.99.-
   2 Reduced ferredoxin <=> 2 H+ + H2 + 2 Oxidized ferredoxin  (cytosol)

2. (FeFe)-hydrogenase, chloroplast (HYDAh), EC 1.12.7.2, 1.12.99.-
   2 Reduced ferredoxin <=> 2 Oxidized ferredoxin + 2 H+ + H2  (chloroplast)

3. (FeFe)-hydrogenase, mitochondria (HYDAm), EC 1.12.7.2, 1.12.99.-
   2 Reduced ferredoxin <=> 2 H+ + 2 Oxidized ferredoxin + H2  (mitochondria)